One subsystem of 947033.5 (emmamglass/ProbioticsAndWomensHealth), a genome-scale metabolic model of Legionella steelei: 17 reactions and 30 genes.
The model file names no subsystems; reactions are grouped by the subsystem or pathway that their identifiers have in BiGG, VMH, KEGG or MetaCyc, so a group may be only a fragment of its pathway.
The model names genes by KEGG entries, such as lcj:NCTC11976_00095. These are probably homologs, not this organism's own genes.

- D-Erythrose4-phosphate + H2O + Phosphoenolpyruvate => DAHP + Phosphate in the cytosol. Dahpsyn-Rxn.N (EC 2.5.1.54, 4.1.2.15), encoded by lcj:NCTC11976_00095 or lcj:NCTC11976_03046.
- DAHP => Phosphate + 5-Dehydroquinate in the cytosol. 3-Dehydroquinate-Synthase-Rxn.D (EC 4.2.3.4), encoded by lcj:NCTC11976_01676.
- 5-Dehydroquinate <=> H2O + 3-Dehydroshikimate in the cytosol. 3-DEHYDROQUINATE-DEHYDRATASE-RXN (EC 4.2.1.10), encoded by lcj:NCTC11976_03282 or puv:PUV_21100.
- Shikimate + NADP <=> 3-Dehydroshikimate + NADPH + H+ in the cytosol. Shikimate 5-Dehydrogenase (EC 1.1.1.25, 1.1.1.282), encoded by ptp:RCA23_c30470 or lcj:NCTC11976_00351 or msu:MS0133 or puv:PUV_21100.
- Pretyrosine + H+ => H2O + CO2 + L-Phenylalanine in the cytosol. L-Arogenate hydro-lyase (decarboxylating) (EC 4.2.1.51, 4.2.1.91), encoded by ful:C4N20_13790 or fva:FV113G1_16900 or lne:FZC33_18180 or mpri:MP3633_1170 or vff:VITFI_CDS2777 or lcj:NCTC11976_00096 or alq:C7Y71_000395.
- ATP + Shikimate <=> 3-phosphoshikimate + ADP + H+ in the cytosol. ATP:shikimate 3-phosphotransferase (EC 2.7.1.71), encoded by llo:LLO_1636 or lcj:NCTC11976_01675 or lcj:NCTC11976_02977 or lpo:LPO_p0034.
- Phosphoenolpyruvate + 3-phosphoshikimate => Phosphate + 5-O--1-Carboxyvinyl-3-phosphoshikimate in the cytosol. 3-Phosphoshikimate 1-Carboxyvinyltransferase (EC 2.5.1.19), encoded by llo:LLO_1800.
- 5-O--1-Carboxyvinyl-3-phosphoshikimate => Phosphate + Chorismate in the cytosol. Chorismate Synthase (EC 4.2.3.5), encoded by lsh:CAB17_07120.
- Chorismate + L-Glutamine => Anthranilate + Pyruvate + L-Glutamate + H+ in the cytosol. ANS (EC 4.1.3.27), encoded by bxe:Bxe_A0954 or lcj:NCTC11976_02070 or lcj:NCTC11976_02757.
- Anthranilate + PRPP => PPi + H+ + N-5-phosphoribosyl-anthranilate in the cytosol. ANPRT (EC 2.4.2.18), encoded by lcj:NCTC11976_02758.
- N-5-phosphoribosyl-anthranilate <=> 1-(2-carboxyphenylamino)-1-deoxyribulose 5-phosphate in the cytosol. Pra Isomerase (EC 5.3.1.24), encoded by lcj:NCTC11976_01973.
- H+ + 1-(2-carboxyphenylamino)-1-deoxyribulose 5-phosphate => H2O + CO2 + Indoleglycerol phosphate in the cytosol. 1-(2-Carboxyphenylamino)-1-deoxy-D-ribulose-5-phosphate (EC 4.1.1.48), encoded by lcj:NCTC11976_02759.
- Indoleglycerol phosphate <=> Glyceraldehyde3-phosphate + indol in the cytosol. (1S,2R)-1-C-(Indol-3-Yl)Glycerol 3-Phosphate D-Glyceraldehyde-3-Phosphate-Lyase (EC 4.1.2.8, 4.2.1.20), encoded by lcj:NCTC11976_01974 or lcj:NCTC11976_01975.
- L-Serine + indol => L-Tryptophan + H2O in the cytosol. L-Serine hydro-lyase (adding indoleglycerol-phosphate) (EC 4.2.1.122, 4.2.1.20), encoded by lcj:NCTC11976_01974 or lcj:NCTC11976_01975.
- NH3 + Chorismate => H2O + Pyruvate + H+ + Anthranilate in the cytosol. Chorismate Pyruvate-Lyase (Amino-Accepting; Anthranilate-Forming) (EC 4.1.3.27), encoded by bxe:Bxe_A0954 or lcj:NCTC11976_02070 or lcj:NCTC11976_02757.
- Chorismate => Prephenate in the cytosol. Chorismate Mutase (EC 5.4.99.5), encoded by lph:LPV_2867.
- Prephenate + H+ => Phenylpyruvate + H2O + CO2 in the cytosol. Prephenate Dehydratase (EC 4.2.1.51, 4.2.1.91), encoded by ful:C4N20_13790 or fva:FV113G1_16900 or lne:FZC33_18180 or mpri:MP3633_1170 or vff:VITFI_CDS2777 or lcj:NCTC11976_00096 or alq:C7Y71_000395.

Genes: lcj:NCTC11976_01974, lcj:NCTC11976_01975, lcj:NCTC11976_00095, lcj:NCTC11976_03046, ful:C4N20_13790, fva:FV113G1_16900, lne:FZC33_18180, mpri:MP3633_1170, vff:VITFI_CDS2777, lcj:NCTC11976_00096, alq:C7Y71_000395, bxe:Bxe_A0954, lcj:NCTC11976_02070, lcj:NCTC11976_02757, ptp:RCA23_c30470, lcj:NCTC11976_00351, msu:MS0133, puv:PUV_21100, llo:LLO_1636, lcj:NCTC11976_01675, lcj:NCTC11976_02977, lpo:LPO_p0034, lph:LPV_2867, lsh:CAB17_07120, lcj:NCTC11976_01973, lcj:NCTC11976_02758, llo:LLO_1800, lcj:NCTC11976_03282, lcj:NCTC11976_01676, lcj:NCTC11976_02759

Subsystem: Phenylalanine, tyrosine and tryptophan biosynthesis